Cardiolipin Biosynthesis CL(18:2(9Z,12Z)/18:4(6Z,9Z,12Z,15Z)/16:1(9Z)/16:1(9Z)) (SMP0295700)

Organism: Mus musculus
Category: Metabolite Pathway / Metabolic

Description
Cardiolipin (CL) is an important component of the inner mitochondrial membrane where it constitutes about 20% of the total lipid composition. It is essential for the optimal function of numerous enzymes that are involved in mitochondrial energy metabolism (Wikipedia). Cardiolipin biosynthesis occurs mainly in the mitochondria, but there also exists an alternative synthesis route for CDP-diacylglycerol that takes place in the endoplasmic reticulum. This second route may supplement this pathway. All membrane-localized enzymes are coloured dark green in the image. First, dihydroxyacetone phosphate (or glycerone phosphate) from glycolysis is used by the cytosolic enzyme glycerol-3-phosphate dehydrogenase [NAD(+)] to synthesize sn-glycerol 3-phosphate. Second, the mitochondrial outer membrane enzyme glycerol-3-phosphate acyltransferase esterifies an acyl-group to the sn-1 position of sn-glycerol 3-phosphate to form 1-acyl-sn-glycerol 3-phosphate (lysophosphatidic acid or LPA). Third, the enzyme 1-acyl-sn-glycerol-3-phosphate acyltransferase converts LPA into phosphatidic acid (PA or 1,2-diacyl-sn-glycerol 3-phosphate) by esterifying an acyl-group to the sn-2 position of the glycerol backbone. PA is then transferred to the inner mitochondrial membrane to continue cardiolipin synthesis. Fourth, magnesium-dependent phosphatidate cytidylyltransferase catalyzes the conversion of PA into CDP-diacylglycerol. Fifth, CDP-diacylglycerol--glycerol-3-phosphate 3-phosphatidyltransferase synthesizes phosphatidylglycerophosphate (PGP). Sixth, phosphatidylglycerophosphatase and protein-tyrosine phosphatase dephosphorylates PGP to form phosphatidylglycerol (PG). Last, cardiolipin synthase catalyzes the synthesis of cardiolipin by transferring a phosphatidyl group from a second CDP-diacylglycerol to PG. It requires a divalent metal cation cofactor.

References
PMID 3027100, PMID 3755721, PMID 3015943, PMID 1721057, PMID 16682971, PMID 16141072